KBase model GCF_000697965.2: Transport, Inner Membrane
Organism: Ensifer adhaerens
39 reactions and 185 genes.
The model file names no subsystems; reactions are grouped by the subsystem or pathway that their identifiers have in BiGG, VMH, KEGG or MetaCyc, so a group may be only a fragment of its pathway.

1. D-xylose transport via ABC system
   H2O [cytosol] + ATP [cytosol] + Xylose [extracellular space] => ADP [cytosol] + Phosphate [cytosol] + H+ [cytosol] + Xylose [cytosol]
   Genes: FA04_RS31670 and FA04_RS13480 and FA04_RS31660 and xylF and FA04_RS31665 and FA04_RS12685 and FA04_RS12680

2. Cob(1)alamin transport via ABC system, EC 3.6.3.33
   H2O [cytosol] + ATP [cytosol] + Cbl [extracellular space] => ADP [cytosol] + Phosphate [cytosol] + H+ [cytosol] + Cbl [cytosol]
   Genes: FA04_RS09150 and FA04_RS22925

3. Lysine/Cadaverine antiporter
   L-Lysine [extracellular space] + H+ [extracellular space] + Cadaverine [cytosol] <=> L-Lysine [cytosol] + H+ [cytosol] + Cadaverine [extracellular space]
   Genes: FA04_RS21210

4. ATP phosphohydrolase (glycerol-3-phosphate-importing), EC 3.6.3.20, 7.6.2.j
   H2O [cytosol] + ATP [cytosol] + Glycerol-3-phosphate [extracellular space] => ADP [cytosol] + Phosphate [cytosol] + H+ [cytosol] + Glycerol-3-phosphate [cytosol]
   Genes: (FA04_RS19490 and FA04_RS26390 and FA04_RS26070 and FA04_RS23230 and FA04_RS29890 and FA04_RS26380 and FA04_RS30755) or (FA04_RS29905 and ugpB and FA04_RS19475 and FA04_RS26365) or (FA04_RS29895 and ugpE and ugpE and FA04_RS21585) or (FA04_RS26375 and FA04_RS16400 and ugpA and FA04_RS29900 and FA04_RS19480 and FA04_RS16415)

5. nonpolar-amino-acid-transporting ATPase, EC 3.6.3.22
   H2O [cytosol] + ATP [cytosol] + L-Leucine [extracellular space] => ADP [cytosol] + Phosphate [cytosol] + H+ [cytosol] + L-Leucine [cytosol]
   Genes: (FA04_RS20360 and FA04_RS13205 and FA04_RS25420 and FA04_RS30735 and FA04_RS32440) or (FA04_RS32420 and FA04_RS02790 and FA04_RS07580 and FA04_RS13195) or (FA04_RS25430 and livM and FA04_RS32430) or (FA04_RS13210 and FA04_RS25425 and FA04_RS20355) or (FA04_RS30740 and FA04_RS20365 and FA04_RS25435 and FA04_RS13220 and FA04_RS32425)

6. nonpolar-amino-acid-transporting ATPase, EC 3.6.3.22
   H2O [cytosol] + ATP [cytosol] + L-Methionine [extracellular space] => ADP [cytosol] + Phosphate [cytosol] + L-Methionine [cytosol] + H+ [cytosol]
   Genes: FA04_RS15685 and FA04_RS15690

7. succinate transport via proton symport (2 H)
   Succinate [extracellular space] + 2 H+ [extracellular space] <=> Succinate [cytosol] + 2 H+ [cytosol]
   Genes: FA04_RS26110

8. ATP phosphohydrolase (polar-amino-acid-importing), EC 3.6.3.21
   H2O [cytosol] + ATP [cytosol] + L-Histidine [extracellular space] => ADP [cytosol] + Phosphate [cytosol] + H+ [cytosol] + L-Histidine [cytosol]
   Genes: (FA04_RS22455 and FA04_RS33780 and FA04_RS00980) or (FA04_RS22465 and FA04_RS14350 and FA04_RS09010 and FA04_RS33765) or (FA04_RS33775 and FA04_RS09015)

9. ethanesulfonate transport via ABC system
   H2O [cytosol] + ATP [cytosol] + ethanesulfonate [extracellular space] => ADP [cytosol] + Phosphate [cytosol] + H+ [cytosol] + ethanesulfonate [cytosol]
   Genes: FA04_RS29550 and FA04_RS29540 and FA04_RS29605 and FA04_RS29545 and FA04_RS20540

10. ATP phosphohydrolase (taurine-importing), EC 3.6.3.36, 3.A.1.17.-
   H2O [cytosol] + ATP [cytosol] + Taurine [extracellular space] => ADP [cytosol] + Phosphate [cytosol] + H+ [cytosol] + Taurine [cytosol]
   Genes: (FA04_RS29550 and FA04_RS29540 and FA04_RS29605 and FA04_RS29545 and FA04_RS20540) or (FA04_RS23415 and FA04_RS23075) or (tauA and tauA) or (FA04_RS23070 and FA04_RS23410)

11. spermidine transport via ABC system, EC 3.6.3.31
   H2O [cytosol] + ATP [cytosol] + Spermidine [extracellular space] => ADP [cytosol] + Phosphate [cytosol] + H+ [cytosol] + Spermidine [cytosol]
   Genes: FA04_RS33085 and FA04_RS11320 and FA04_RS13370 and FA04_RS31870 and FA04_RS20645 and FA04_RS25695 and FA04_RS25700 and FA04_RS25730 and FA04_RS21125 and FA04_RS27330 and FA04_RS33075 and FA04_RS01695 and FA04_RS11335 and FA04_RS25690 and FA04_RS27320 and FA04_RS33070 and FA04_RS21985 and FA04_RS25725 and FA04_RS11325 and FA04_RS24660 and FA04_RS25740 and FA04_RS27325 and FA04_RS33640 and FA04_RS33635 and FA04_RS22000 and FA04_RS25685 and FA04_RS01690 and FA04_RS20650 and FA04_RS01685 and FA04_RS23220 and FA04_RS20640 and FA04_RS21990 and FA04_RS27335 and FA04_RS11535 and FA04_RS30415 and FA04_RS17505 and FA04_RS21995 and FA04_RS11540 and FA04_RS11330 and FA04_RS11525 and FA04_RS25735 and FA04_RS11530

12. D-methionine transport via ABC system, EC 7.4.2.j
   H2O [cytosol] + ATP [cytosol] + D-Methionine [extracellular space] => ADP [cytosol] + Phosphate [cytosol] + H+ [cytosol] + D-Methionine [cytosol]
   Genes: FA04_RS15685 and FA04_RS15690

13. ATP phosphohydrolase (polar-amino-acid-importing), EC 3.6.3.21
   H2O [cytosol] + ATP [cytosol] + L-Lysine [extracellular space] => ADP [cytosol] + Phosphate [cytosol] + L-Lysine [cytosol] + H+ [cytosol]
   Genes: FA04_RS33785 and FA04_RS09710

14. putrescine transport via ABC system, EC 3.6.3.31
   H2O [cytosol] + ATP [cytosol] + Putrescine [extracellular space] => ADP [cytosol] + Phosphate [cytosol] + H+ [cytosol] + Putrescine [cytosol]
   Genes: FA04_RS33085 and FA04_RS11320 and FA04_RS13370 and FA04_RS31870 and FA04_RS20645 and FA04_RS25695 and FA04_RS25700 and FA04_RS25730 and FA04_RS21125 and FA04_RS27330 and FA04_RS33075 and FA04_RS01695 and FA04_RS11335 and FA04_RS25690 and FA04_RS27320 and FA04_RS33070 and FA04_RS21985 and FA04_RS25725 and FA04_RS11325 and FA04_RS24660 and FA04_RS25740 and FA04_RS27325 and FA04_RS33640 and FA04_RS33635 and FA04_RS25685 and FA04_RS22000 and FA04_RS01690 and FA04_RS20650 and FA04_RS01685 and FA04_RS23220 and FA04_RS20640 and FA04_RS21990 and FA04_RS27335 and FA04_RS11535 and FA04_RS30415 and FA04_RS17505 and FA04_RS21995 and FA04_RS11540 and FA04_RS11330 and FA04_RS11525 and FA04_RS25735 and FA04_RS11530

15. 3-phenylpropionate transport via proton symport, reversible
   H+ [extracellular space] + Phenylpropanoate [extracellular space] <=> H+ [cytosol] + Phenylpropanoate [cytosol]
   Genes: FA04_RS07990

16. L-arabinose transport via ABC system
   H2O [cytosol] + ATP [cytosol] + L-Arabinose [extracellular space] => ADP [cytosol] + Phosphate [cytosol] + H+ [cytosol] + L-Arabinose [cytosol]
   Genes: FA04_RS28085 or (chvE and FA04_RS32795) or araH

17. ATP phosphohydrolase (disaccharide-importing), EC 3.6.3.18
   H2O [cytosol] + ATP [cytosol] + Amylotriose [extracellular space] => ADP [cytosol] + Phosphate [cytosol] + H+ [cytosol] + Amylotriose [cytosol]
   Genes: FA04_RS13445 and FA04_RS31545 and FA04_RS12865 and FA04_RS30770 and FA04_RS13440 and FA04_RS32050 and FA04_RS32055 and FA04_RS12855 and FA04_RS30760 and FA04_RS12850 and FA04_RS28100 and FA04_RS21570 and FA04_RS31255 and FA04_RS30765 and FA04_RS31495 and FA04_RS12860 and FA04_RS32065 and FA04_RS32060 and FA04_RS22530

18. Fumarate transport via proton symport (2 H)
   2 H+ [extracellular space] + Fumarate [extracellular space] <=> 2 H+ [cytosol] + Fumarate [cytosol]
   Genes: FA04_RS26110

19. ATP phosphohydrolase (polar-amino-acid-importing), EC 3.6.3.21
   H2O [cytosol] + ATP [cytosol] + L-Aspartate [extracellular space] => ADP [cytosol] + Phosphate [cytosol] + L-Aspartate [cytosol] + H+ [cytosol]
   Genes: FA04_RS14320 and FA04_RS22840 and FA04_RS22845 and FA04_RS21175 and FA04_RS22835 and FA04_RS30210

20. Aspartate transport via proton symport (2 H)
   L-Aspartate [extracellular space] + 2 H+ [extracellular space] <=> L-Aspartate [cytosol] + 2 H+ [cytosol]
   Genes: FA04_RS26110

21. Maltose-ABC transport, EC 3.6.3.18, 3.6.3.19, 3.A.1.1.-
   H2O [cytosol] + ATP [cytosol] + Maltose [extracellular space] => ADP [cytosol] + Phosphate [cytosol] + H+ [cytosol] + Maltose [cytosol]
   Genes: (FA04_RS13445 and FA04_RS32050 and FA04_RS12850 and FA04_RS28100 and FA04_RS31255 and FA04_RS21570 and FA04_RS31495 and FA04_RS22530) or FA04_RS28085 or (FA04_RS31545 and FA04_RS13440 and FA04_RS12865 and FA04_RS30770 and FA04_RS32055 and FA04_RS12855 and FA04_RS30760 and FA04_RS30765 and FA04_RS12860 and FA04_RS32065 and FA04_RS32060)

22. ATP phosphohydrolase (polar-amino-acid-importing), EC 3.6.3.21
   H2O [cytosol] + ATP [cytosol] + L-Glutamate [extracellular space] => ADP [cytosol] + Phosphate [cytosol] + L-Glutamate [cytosol] + H+ [cytosol]
   Genes: FA04_RS14320 and FA04_RS22840 and FA04_RS22845 and FA04_RS21175 and FA04_RS22835 and FA04_RS30210

23. Isethionate transport via ABC system
   H2O [cytosol] + ATP [cytosol] + Isethionate [extracellular space] => ADP [cytosol] + Phosphate [cytosol] + H+ [cytosol] + Isethionate [cytosol]
   Genes: FA04_RS29550 and FA04_RS29540 and FA04_RS29605 and FA04_RS29545 and FA04_RS20540

24. butanesulfonate transport via ABC system
   H2O [cytosol] + ATP [cytosol] + butanesulfonate [extracellular space] => ADP [cytosol] + Phosphate [cytosol] + H+ [cytosol] + butanesulfonate [cytosol]
   Genes: FA04_RS29550 and FA04_RS29540 and FA04_RS29605 and FA04_RS29545 and FA04_RS20540

25. Glycine betaine transport via ABC system, EC 3.A.1.12.-
   H2O [cytosol] + ATP [cytosol] + BET [extracellular space] => ADP [cytosol] + Phosphate [cytosol] + H+ [cytosol] + BET [cytosol]
   Genes: (FA04_RS08815 and FA04_RS30315 and proV) or (FA04_RS08805 and FA04_RS30325 and FA04_RS32830)

26. Malate transport via proton symport (2 H)
   2 H+ [extracellular space] + L-Malate [extracellular space] <=> 2 H+ [cytosol] + L-Malate [cytosol]
   Genes: FA04_RS26110

27. nonpolar-amino-acid-transporting ATPase, EC 3.6.3.22
   H2O [cytosol] + ATP [cytosol] + L-Proline [extracellular space] => ADP [cytosol] + Phosphate [cytosol] + H+ [cytosol] + L-Proline [cytosol]
   Genes: (FA04_RS08815 and FA04_RS30315 and proV) or (FA04_RS08805 and FA04_RS30325 and FA04_RS32830)

28. ATP phosphohydrolase (polar-amino-acid-importing), EC 3.6.3.21, 3.A.1.3.-
   H2O [cytosol] + ATP [cytosol] + L-Arginine [extracellular space] => ADP [cytosol] + Phosphate [cytosol] + L-Arginine [cytosol] + H+ [cytosol]
   Genes: FA04_RS28140 and FA04_RS28180

29. arginine/ornithine antiporter
   L-Arginine [extracellular space] + Ornithine [cytosol] <=> L-Arginine [cytosol] + Ornithine [extracellular space]
   Genes: FA04_RS00030 and FA04_RS25310

30. ornithine transport via ABC system, EC 3.6.3.21
   H2O [cytosol] + ATP [cytosol] + Ornithine [extracellular space] => ADP [cytosol] + Phosphate [cytosol] + Ornithine [cytosol] + H+ [cytosol]
   Genes: FA04_RS33785 and FA04_RS09710

31. monosaccharide-transporting ATPase, EC 3.6.3.17
   H2O [cytosol] + ATP [cytosol] + D-Ribose [extracellular space] => ADP [cytosol] + Phosphate [cytosol] + H+ [cytosol] + D-Ribose [cytosol]
   Genes: FA04_RS29045 and FA04_RS31850 and FA04_RS32540 and FA04_RS31840 and FA04_RS30680 and FA04_RS23305 and FA04_RS23295 and FA04_RS23300 and FA04_RS26345 and araG and FA04_RS26710 and FA04_RS32530 and FA04_RS23475 and FA04_RS26350 and FA04_RS31845 and FA04_RS29050 and FA04_RS27255 and FA04_RS27250 and FA04_RS31835 and FA04_RS23290 and FA04_RS29165 and FA04_RS26720 and FA04_RS32115 and FA04_RS26715 and FA04_RS32535

32. sulfoacetate transport via ABC system
   H2O [cytosol] + ATP [cytosol] + Sulfoacetate [extracellular space] => ADP [cytosol] + Phosphate [cytosol] + H+ [cytosol] + Sulfoacetate [cytosol]
   Genes: FA04_RS29550 and FA04_RS29540 and FA04_RS29605 and FA04_RS29545 and FA04_RS20540

33. maltohexaose transport via ABC system
   H2O [cytosol] + ATP [cytosol] + Maltohexaose [extracellular space] => ADP [cytosol] + Phosphate [cytosol] + H+ [cytosol] + Maltohexaose [cytosol]
   Genes: (FA04_RS31545 and FA04_RS30765 and FA04_RS12860 and FA04_RS32060) or (FA04_RS12855 and FA04_RS30760 and FA04_RS13440 and FA04_RS32055) or (FA04_RS13445 and FA04_RS32050 and FA04_RS31255 and FA04_RS12850 and FA04_RS28100 and FA04_RS21570 and FA04_RS31495 and FA04_RS22530) or (FA04_RS12865 and FA04_RS30770 and FA04_RS32065)

34. nonpolar-amino-acid-transporting ATPase, EC 3.6.3.22
   H2O [cytosol] + ATP [cytosol] + L-Isoleucine [extracellular space] => ADP [cytosol] + Phosphate [cytosol] + H+ [cytosol] + L-Isoleucine [cytosol]
   Genes: (FA04_RS20360 and FA04_RS13205 and FA04_RS25420 and FA04_RS30735 and FA04_RS32440) or (FA04_RS32420 and FA04_RS02790 and FA04_RS07580 and FA04_RS13195) or (FA04_RS25430 and livM and FA04_RS32430) or (FA04_RS13210 and FA04_RS25425 and FA04_RS20355) or (FA04_RS30740 and FA04_RS20365 and FA04_RS25435 and FA04_RS13220 and FA04_RS32425)

35. methanesulfonate transport via ABC system
   H2O [cytosol] + ATP [cytosol] + methanesulfonate [extracellular space] => ADP [cytosol] + Phosphate [cytosol] + H+ [cytosol] + methanesulfonate [cytosol]
   Genes: FA04_RS29550 and FA04_RS29540 and FA04_RS29605 and FA04_RS29545 and FA04_RS20540

36. ATP phosphohydrolase (polar-amino-acid-importing), EC 3.6.3.21, 7.4.2.1
   H2O [cytosol] + ATP [cytosol] + L-Glutamine [extracellular space] => ADP [cytosol] + Phosphate [cytosol] + L-Glutamine [cytosol] + H+ [cytosol]
   Genes: FA04_RS26895

37. nonpolar-amino-acid-transporting ATPase, EC 3.6.3.22
   H2O [cytosol] + ATP [cytosol] + L-Valine [extracellular space] => ADP [cytosol] + Phosphate [cytosol] + H+ [cytosol] + L-Valine [cytosol]
   Genes: (FA04_RS20360 and FA04_RS13205 and FA04_RS25420 and FA04_RS30735 and FA04_RS32440) or (FA04_RS32420 and FA04_RS02790 and FA04_RS07580 and FA04_RS13195) or (FA04_RS25430 and livM and FA04_RS32430) or (FA04_RS13210 and FA04_RS25425 and FA04_RS20355) or (FA04_RS30740 and FA04_RS20365 and FA04_RS25435 and FA04_RS13220 and FA04_RS32425)

38. thiamine transport via ABC system, EC 7.6.2.p
   H2O [cytosol] + ATP [cytosol] + Thiamin [extracellular space] => ADP [cytosol] + Phosphate [cytosol] + H+ [cytosol] + Thiamin [cytosol]
   Genes: thiQ and thiP and thiB

39. D-Glucose-ABC transport, EC 7.5.2.-
   H2O [cytosol] + ATP [cytosol] + D-Glucose [extracellular space] => ADP [cytosol] + Phosphate [cytosol] + D-Glucose [cytosol] + H+ [cytosol]
   Genes: FA04_RS28085